AGORA2 Cutibacterium acnes HL082PA2: Transport, extracellular (part 2 of 3)
Organism: Cutibacterium acnes HL082PA2
463 reactions and 122 genes.

154. transport of D-Glucuronate cerivastatin-M1-glucuronide (CVM1GLUCt)
   cerivastatin-M1-glucuronide [extracellular space] => cerivastatin-M1-glucuronide [cytosol]
   Genes: 765121.3.1569_58.peg

155. transport of D-Glucuronate cerivastatin-M23-glucuronide (CVM23GLUCt)
   cerivastatin-M23-glucuronide [extracellular space] => cerivastatin-M23-glucuronide [cytosol]
   Genes: 765121.3.1569_58.peg

156. L-cysteine reversible transport via proton symport (CYSt2r)
   L-cysteine [extracellular space] + H+ [extracellular space] <=> L-cysteine [cytosol] + H+ [cytosol]

157. transport of D-Glucuronate Deaminated Amiodarone Glucuronide (M14) (DAA_GLCt)
   Deaminated Amiodarone Glucuronide (M14) [extracellular space] => Deaminated Amiodarone Glucuronide (M14) [cytosol]
   Genes: 765121.3.1569_58.peg

158. beta-glucuronidase reaction product export Deaminated Amiodarone (M5) (DAAte)
   Deaminated Amiodarone (M5) [cytosol] => Deaminated Amiodarone (M5) [extracellular space]

159. D-Alanine Transport via Proton Symport (DALAt2r)
   D-alanine [extracellular space] + H+ [extracellular space] <=> D-alanine [cytosol] + H+ [cytosol]
   Genes: (HMPREF9619_RS04090 or HMPREF9619_RS04085 or HMPREF9619_RS01065) or HMPREF9619_RS00320 or (unknown gene and (HMPREF9619_RS04090 or HMPREF9619_RS04085 or HMPREF9619_RS01065))

160. transport of D-Glucuronate Diclofenac Acyl Glucuronide (DCF_GLCt)
   Diclofenac Acyl Glucuronide [extracellular space] => Diclofenac Acyl Glucuronide [cytosol]
   Genes: 765121.3.1569_58.peg

161. beta-glucuronidase reaction product export Diclofenac (DCFte)
   Diclofenac [cytosol] => Diclofenac [extracellular space]

162. transport of D-Glucuronate Di-N-Desethylamiodarone Glucuronide Conjugate (DDEA_Glc) (DDEA_GLCt)
   Di-N-Desethylamiodarone Glucuronide Conjugate (DDEA_Glc) [extracellular space] => Di-N-Desethylamiodarone Glucuronide Conjugate (DDEA_Glc) [cytosol]
   Genes: 765121.3.1569_58.peg

163. beta-glucuronidase reaction product export Di-N-Desethylamiodarone (DDEA) (DDEAte)
   Di-N-Desethylamiodarone (DDEA) [cytosol] => Di-N-Desethylamiodarone (DDEA) [extracellular space]

164. transport of D-Glucuronate Desmethylastemozole Glucuronide (DES_ASTZL_GLCt)
   Desmethylastemozole Glucuronide [extracellular space] => Desmethylastemozole Glucuronide [cytosol]
   Genes: 765121.3.1569_58.peg

165. beta-glucuronidase reaction product export Desmethylastemizole (DES_ASTZLte)
   Desmethylastemizole [cytosol] => Desmethylastemizole [extracellular space]

166. Gemcitabine (2,2-difluorodeoxycytidine) Purine nucleoside ABC transporter (DFDCYTDabc)
   ATP [cytosol] + Gemcitabine [extracellular space] + H2O [cytosol] => ADP [cytosol] + Gemcitabine [cytosol] + H+ [cytosol] + phosphate [cytosol]

167. 2,2-Difluorodeoxyuridine export (DFDURIte)
   2,2-Difluorodeoxyuridine [cytosol] => 2,2-Difluorodeoxyuridine [extracellular space]

168. transport of D-Glucuronate Digoxin 16-Glucuronide (DIGOXIN_GLCt)
   Digoxin 16-Glucuronide [extracellular space] => Digoxin 16-Glucuronide [cytosol]
   Genes: 765121.3.1569_58.peg

169. beta-glucuronidase reaction product export Digoxin (DIGOXINte)
   Digoxin [cytosol] => Digoxin [extracellular space]

170. transport of D-Glucuronate Deleobuvir Glucuronide (DLB_GLCt)
   Deleobuvir Glucuronide [extracellular space] => Deleobuvir Glucuronide [cytosol]
   Genes: 765121.3.1569_58.peg

171. beta-glucuronidase reaction product export Deleobuvir (DLBte)
   Deleobuvir [cytosol] => Deleobuvir [extracellular space]

172. beta-glucuronidase reaction product export 5-O-Desmethyl Donepezil (DNPZ_5DESte)
   5-O-Desmethyl Donepezil [cytosol] => 5-O-Desmethyl Donepezil [extracellular space]

173. beta-glucuronidase reaction product export 6-O-Desmethyldonepezil (DNPZ_6DESte)
   6-O-Desmethyldonepezil [cytosol] => 6-O-Desmethyldonepezil [extracellular space]

174. transport of D-Glucuronate Donepezil Metabolite M11 (DNPZ_M11t)
   Donepezil Metabolite M11 [extracellular space] => Donepezil Metabolite M11 [cytosol]
   Genes: 765121.3.1569_58.peg

175. transport of D-Glucuronate Donepezil Metabolite M12 (DNPZ_M12t)
   Donepezil Metabolite M12 [extracellular space] => Donepezil Metabolite M12 [cytosol]
   Genes: 765121.3.1569_58.peg

176. transport of D-Glucuronate Donepezil Metabolite M13 (DNPZ_M13t)
   Donepezil Metabolite M13 [extracellular space] => Donepezil Metabolite M13 [cytosol]
   Genes: 765121.3.1569_58.peg

177. transport of D-Glucuronate Donepezil Metabolite M14 (DNPZ_M14t)
   Donepezil Metabolite M14 [extracellular space] => Donepezil Metabolite M14 [cytosol]
   Genes: 765121.3.1569_58.peg

178. beta-glucuronidase reaction product export Donepezil Metabolite M9 (DNPZ_M9te)
   Donepezil Metabolite M9 [cytosol] => Donepezil Metabolite M9 [extracellular space]

179. transport of D-Glucuronate Etravarine Dihydroxylated Glucuronide (DOH_ETR_GLCt)
   Etravarine Dihydroxylated Glucuronide [extracellular space] => Etravarine Dihydroxylated Glucuronide [cytosol]
   Genes: 765121.3.1569_58.peg

180. beta-glucuronidase reaction product export Etravarine Dihydroxylated (M4  M5  M6) (DOH_ETRte)
   Etravarine Dihydroxylated (M4, M5, M6) [cytosol] => Etravarine Dihydroxylated (M4, M5, M6) [extracellular space]

181. transport of D-Glucuronate Dihydroxyvoriconazole Glucuronide (DOH_VCZ_GLCt)
   Dihydroxyvoriconazole Glucuronide [extracellular space] => Dihydroxyvoriconazole Glucuronide [cytosol]
   Genes: 765121.3.1569_58.peg

182. beta-glucuronidase reaction product export Dihydroxyvoriconazole (DOH_VCZte)
   Dihydroxyvoriconazole [cytosol] => Dihydroxyvoriconazole [extracellular space]

183. Deoxyribose transport via ABC system (DRIBabc)
   ATP [cytosol] + 2-deoxy-D-ribose [extracellular space] + H2O [cytosol] => ADP [cytosol] + 2-deoxy-D-ribose [cytosol] + H+ [cytosol] + phosphate [cytosol]
   Genes: HMPREF9619_RS03665 and HMPREF9619_RS03680 and HMPREF9619_RS03675 and HMPREF9619_RS03685

184. d_Serine transport via proton symport (DSERt2r)
   H+ [extracellular space] + D-serine [extracellular space] <=> H+ [cytosol] + D-serine [cytosol]
   Genes: HMPREF9619_RS04085 or HMPREF9619_RS04090 or HMPREF9619_RS01065

185. transport of D-Glucuronate Dextrorphan O-Glucuronide (DXO_GLCt)
   Dextrorphan O-Glucuronide [extracellular space] => Dextrorphan O-Glucuronide [cytosol]
   Genes: 765121.3.1569_58.peg

186. beta-glucuronidase reaction product export Dextrorphan (DXOte)
   Dextrorphan [cytosol] => Dextrorphan [extracellular space]

187. transport of D-Glucuronate Efavirenz Glucuronide (EFV_GLCt)
   Efavirenz Glucuronide [extracellular space] => Efavirenz Glucuronide [cytosol]
   Genes: 765121.3.1569_58.peg

188. beta-glucuronidase reaction product export Efavirenz (EFVte)
   Efavirenz [cytosol] => Efavirenz [extracellular space]

189. transport of D-Glucuronate Eltrombopag Glucuronide (M2) (ELTR_GLCt)
   Eltrombopag Glucuronide (M2) [extracellular space] => Eltrombopag Glucuronide (M2) [cytosol]
   Genes: 765121.3.1569_58.peg

190. transport of D-Glucuronate Eltrombopag M3 (Glucuronide Conjugate) (ELTR_M3t)
   Eltrombopag M3 (Glucuronide Conjugate) [extracellular space] => Eltrombopag M3 (Glucuronide Conjugate) [cytosol]
   Genes: 765121.3.1569_58.peg

191. transport of D-Glucuronate Eltrombopag M4 (Glucuronide Conjugate) (ELTR_M4t)
   Eltrombopag M4 (Glucuronide Conjugate) [extracellular space] => Eltrombopag M4 (Glucuronide Conjugate) [cytosol]
   Genes: 765121.3.1569_58.peg

192. beta-glucuronidase reaction product export Eltrombopag (ELTRte)
   Eltrombopag [cytosol] => Eltrombopag [extracellular space]

193. beta-glucuronidase reaction product export estradiol (ESTRADIOLte)
   Estradiol c [cytosol] => Estradiol c [extracellular space]

194. Transport of estradiol-17-glucuronide (ESTRADIOLup)
   17beta-estradiol 3-glucosiduronic acid [extracellular space] => 17beta-estradiol 3-glucosiduronic acid [cytosol]
   Genes: 765121.3.1569_58.peg

195. beta-glucuronidase reaction product export estriol (ESTRIOLte)
   Estriol c [cytosol] => Estriol c [extracellular space]

196. beta-glucuronidase reaction product export estrone (ESTRONEt)
   Estrone cytosol [cytosol] => Estrone cytosol [extracellular space]

197. Transport of Estrone-3-glucuronide (ESTRONEup)
   estrone 3-glucosiduronic acid [extracellular space] => estrone 3-glucosiduronic acid [cytosol]
   Genes: 765121.3.1569_58.peg

198. transport of D-Glucuronate Ezetimibe Glucuronide (EZTMB_GLCt)
   Ezetimibe Glucuronide [extracellular space] => Ezetimibe Glucuronide [cytosol]
   Genes: 765121.3.1569_58.peg

199. beta-glucuronidase reaction product export Ezetimibe (EZTMBte)
   Ezetimibe [cytosol] => Ezetimibe [extracellular space]

200. iron (II) transport via ABC system (FE2abc)
   ATP [cytosol] + Fe2+ [extracellular space] + H2O [cytosol] => ADP [cytosol] + Fe2+ [cytosol] + H+ [cytosol] + phosphate [cytosol]
   Genes: HMPREF9619_RS10595

201. iron (III) transport via ABC system (FE3abc), EC 3.6.3.30
   ATP [cytosol] + Fe3+ [extracellular space] + H2O [cytosol] => ADP [cytosol] + Fe3+ [cytosol] + H+ [cytosol] + phosphate [cytosol]

202. iron (III) dicitrate transport via ABC system (FEDCabc)
   ATP [cytosol] + 2 Citrate [extracellular space] + Fe3+ [extracellular space] + H2O [cytosol] => ADP [cytosol] + 2 Citrate [cytosol] + Fe3+ [cytosol] + H+ [cytosol] + phosphate [cytosol]
   Genes: HMPREF9619_RS06225 or HMPREF9619_RS00275

203. formate transport via diffusion (FORt)
   Formate [extracellular space] <=> Formate [cytosol]

204. D-fructose transport via PEP:Pyr PTS (FRUpts)
   D-Fructose [extracellular space] + Phosphoenolpyruvate [cytosol] => D-Fructose 1-phosphate [cytosol] + Pyruvate [cytosol]
   Genes: HMPREF9619_RS03040 and unknown gene and (HMPREF9619_RS03040 or HMPREF9619_RS04555) and HMPREF9619_RS03040 and HMPREF9619_RS02075

205. transport of D-Glucuronate fluvstatin-glucuronide (FVSGLUCt)
   fluvstatin-glucuronide [extracellular space] => fluvstatin-glucuronide [cytosol]
   Genes: 765121.3.1569_58.peg

206. transport of D-Glucuronate des-isopropyl-dihydro-fluvastatin-tetranor-glucuronide (FVSTETGLUt)
   des-isopropyl-dihydro-fluvastatin-tetranor-glucuronide [extracellular space] => des-isopropyl-dihydro-fluvastatin-tetranor-glucuronide [cytosol]
   Genes: 765121.3.1569_58.peg

207. beta-glucuronidase reaction product export des-isopropyl-dihydro-fluvastatin-tetranor (FVSTETte)
   des-isopropyl-dihydro-fluvastatin-tetranor [cytosol] => des-isopropyl-dihydro-fluvastatin-tetranor [extracellular space]

208. beta-glucuronidase reaction product export fluvastatin (FVSte)
   fluvastatin [cytosol] => fluvastatin [extracellular space]

209. Galactitol transport via PEP:Pyr PTS (GALTpts)
   galactitol [extracellular space] + Phosphoenolpyruvate [cytosol] => Galactitol 1-phosphate [cytosol] + Pyruvate [cytosol]
   Genes: unknown gene and (HMPREF9619_RS02000 or HMPREF9619_RS02050) and HMPREF9619_RS03635 and (HMPREF9619_RS02005 or HMPREF9619_RS03640) and HMPREF9619_RS02075

210. D-galactose transport via ABC system (GALabc), EC 3.6.3.17
   ATP [cytosol] + D-Galactose [extracellular space] + H2O [cytosol] => ADP [cytosol] + D-Galactose [cytosol] + H+ [cytosol] + phosphate [cytosol]

211. Galactose Transport (Uniport) (GALt1r)
   D-Galactose [extracellular space] <=> D-Galactose [cytosol]

212. D-Galactose Transport via Proton Symport (GALt2_2i)
   D-Galactose [extracellular space] + 2 H+ [extracellular space] => D-Galactose [cytosol] + 2 H+ [cytosol]
   Genes: HMPREF9619_RS08690

213. D-glucosamine transport via PEP:Pyr PTS (GAMpts)
   D-Glucosamine [extracellular space] + Phosphoenolpyruvate [cytosol] => D-Glucosamine 6-phosphate [cytosol] + Pyruvate [cytosol]
   Genes: unknown gene and HMPREF9619_RS02075

214. Glycoaldehydye reversible transport (GCALDt)
   glycolaldehyde [extracellular space] <=> glycolaldehyde [cytosol]

215. transport of D-Glucuronate glucuronide-conjugate of 3-methoxy-acetaminophen (GLC3MEACPt)
   glucuronide-conjugate of 3-methoxy-acetaminophen [extracellular space] => glucuronide-conjugate of 3-methoxy-acetaminophen [cytosol]
   Genes: 765121.3.1569_58.peg

216. glucuronate transport in via proton symport (GLCURt2r)
   D-glucuronate [extracellular space] + H+ [extracellular space] <=> D-glucuronate [cytosol] + H+ [cytosol]

217. D-glucose transport via PEP:Pyr PTS (GLCpts)
   D-glucose [extracellular space] + Phosphoenolpyruvate [cytosol] => D-Glucose 6-phosphate [cytosol] + Pyruvate [cytosol]
   Genes: (unknown gene and HMPREF9619_RS02350 and unknown genes and HMPREF9619_RS02075 and HMPREF9619_RS02350 and unknown genes

218. D-glucose transport in via proton symport (GLCt2)
   D-glucose [extracellular space] + H+ [extracellular space] => D-glucose [cytosol] + H+ [cytosol]
   Genes: HMPREF9619_RS08690

219. transport of D-Glucuronate Galantamine Glucuronide (GLTMN_GLCt)
   Galantamine Glucuronide [extracellular space] => Galantamine Glucuronide [cytosol]
   Genes: 765121.3.1569_58.peg

220. beta-glucuronidase reaction product export Galantamine (GLTMNte)
   Galantamine [cytosol] => Galantamine [extracellular space]

221. Glycyl-L-asparagine transport via ABC system (GLYASNabc)
   ATP [cytosol] + Glycyl-L-asparagine [extracellular space] + H2O [cytosol] => ADP [cytosol] + Glycyl-L-asparagine [cytosol] + H+ [cytosol] + phosphate [cytosol]
   Genes: HMPREF9619_RS10005 or HMPREF9619_RS01055 or (HMPREF9619_RS10000 or HMPREF9619_RS08970 or HMPREF9619_RS01060) or HMPREF9619_RS09985

222. Glycyl-L-aspartate transport via ABC system (GLYASPabc)
   ATP [cytosol] + Glycyl-L-aspartate [extracellular space] + H2O [cytosol] => ADP [cytosol] + Glycyl-L-aspartate [cytosol] + H+ [cytosol] + phosphate [cytosol]
   Genes: HMPREF9619_RS10005 or HMPREF9619_RS01055 or (HMPREF9619_RS10000 or HMPREF9619_RS01060 or HMPREF9619_RS08970) or HMPREF9619_RS09985

223. Glycine betaine transport via ABC system (GLYBabc)
   ATP [cytosol] + glycine betaine [extracellular space] + H2O [cytosol] => ADP [cytosol] + glycine betaine [cytosol] + H+ [cytosol] + phosphate [cytosol]
   Genes: (HMPREF9619_RS01805 or HMPREF9619_RS05155) or HMPREF9619_RS01820 or HMPREF9619_RS01815

224. sn-Glycerol 3-phosphate transport via ABC system (GLYC3Pabc), EC 3.6.3.20
   ATP [cytosol] + Glycerol 3-phosphate [extracellular space] + H2O [cytosol] => ADP [cytosol] + Glycerol 3-phosphate [cytosol] + H+ [cytosol] + phosphate [cytosol]
   Genes: HMPREF9619_RS01865

225. Gly-Cys ABC transporter (GLYCYSabc)
   ATP [cytosol] + Gly-Cys [extracellular space] + H2O [cytosol] => ADP [cytosol] + Gly-Cys [cytosol] + H+ [cytosol] + phosphate [cytosol]
   Genes: HMPREF9619_RS10005 or HMPREF9619_RS01055 or (HMPREF9619_RS08970 or HMPREF9619_RS01060 or HMPREF9619_RS10000) or HMPREF9619_RS09985

226. Glycerol Transport via Channel (GLYCt)
   Glycerol [cytosol] <=> Glycerol [extracellular space]
   Genes: HMPREF9619_RS03985

227. Glycyl-L-glutamine transport via ABC system (GLYGLNabc)
   ATP [cytosol] + Glycyl-L-glutamine [extracellular space] + H2O [cytosol] => ADP [cytosol] + Glycyl-L-glutamine [cytosol] + H+ [cytosol] + phosphate [cytosol]
   Genes: HMPREF9619_RS10005 or HMPREF9619_RS01055 or (HMPREF9619_RS10000 or HMPREF9619_RS08970 or HMPREF9619_RS01060) or HMPREF9619_RS09985

228. Glycyl-L-glutamate transport via ABC system (GLYGLUabc)
   ATP [cytosol] + Glycyl-L-glutamate [extracellular space] + H2O [cytosol] => ADP [cytosol] + Glycyl-L-glutamate [cytosol] + H+ [cytosol] + phosphate [cytosol]
   Genes: HMPREF9619_RS10005 or HMPREF9619_RS01055 or (HMPREF9619_RS08970 or HMPREF9619_RS01060 or HMPREF9619_RS10000) or HMPREF9619_RS09985

229. Transport of Glycylleucine by the Apical Pept1 Amino Acid Transporters (GLYLEUPEPT1tc)
   Glycylleucine [extracellular space] + H+ [extracellular space] => Glycylleucine [cytosol] + H+ [cytosol]
   Genes: HMPREF9619_RS10005 or HMPREF9619_RS01055 or (HMPREF9619_RS08970 or HMPREF9619_RS01060 or HMPREF9619_RS10000) or HMPREF9619_RS09985

230. Glycyl-L-methionine transport via ABC system (GLYMETabc)
   ATP [cytosol] + Glycyl-L-methionine [extracellular space] + H2O [cytosol] => ADP [cytosol] + Glycyl-L-methionine [cytosol] + H+ [cytosol] + phosphate [cytosol]
   Genes: HMPREF9619_RS10005 or HMPREF9619_RS01055 or (HMPREF9619_RS08970 or HMPREF9619_RS01060 or HMPREF9619_RS10000) or HMPREF9619_RS09985

231. Glycyl-L-phenylalanine transport via ABC system (GLYPHEabc)
   ATP [cytosol] + Glycylphenylalanine [extracellular space] + H2O [cytosol] => ADP [cytosol] + Glycylphenylalanine [cytosol] + H+ [cytosol] + phosphate [cytosol]
   Genes: HMPREF9619_RS10005 or HMPREF9619_RS01055 or (HMPREF9619_RS10000 or HMPREF9619_RS08970 or HMPREF9619_RS01060) or HMPREF9619_RS09985

232. Glycyl-L-proline transport via ABC system (GLYPROabc)
   ATP [cytosol] + Glycylproline [extracellular space] + H2O [cytosol] => ADP [cytosol] + Glycylproline [cytosol] + H+ [cytosol] + phosphate [cytosol]
   Genes: HMPREF9619_RS10005 or HMPREF9619_RS01055 or (HMPREF9619_RS10000 or HMPREF9619_RS08970 or HMPREF9619_RS01060) or HMPREF9619_RS09985

233. Glycyl-L-tyrosine transport via ABC system (GLYTYRabc)
   ATP [cytosol] + Glycyl-L-tyrosine [extracellular space] + H2O [cytosol] => ADP [cytosol] + Glycyl-L-tyrosine [cytosol] + H+ [cytosol] + phosphate [cytosol]
   Genes: HMPREF9619_RS10005 or HMPREF9619_RS01055 or (HMPREF9619_RS10000 or HMPREF9619_RS01060 or HMPREF9619_RS08970) or HMPREF9619_RS09985

234. Glycine Reversible Transport via Proton Symport (GLYt2r)
   Glycine [extracellular space] + H+ [extracellular space] <=> Glycine [cytosol] + H+ [cytosol]
   Genes: 765121.3.1135_7.peg or 765121.3.1136_7.peg or 765121.3.1516_7.peg or 765121.3.1517_7.peg or 765121.3.2193_7.peg

235. transport of D-Glucuronate Gemfibrozil 1-O-Beta-Glucuronide (GMFL_GLCt)
   Gemfibrozil 1-O-Beta-Glucuronide [extracellular space] => Gemfibrozil 1-O-Beta-Glucuronide [cytosol]
   Genes: 765121.3.1569_58.peg

236. transport of D-Glucuronate M3 Glucuronide (GMFL_MIII_GLCt)
   M3 Glucuronide [extracellular space] => M3 Glucuronide [cytosol]
   Genes: 765121.3.1569_58.peg

237. beta-glucuronidase reaction product export Gemfibrozil M3 (Benzoic Acid Metabolite) (GMFL_MIIIte)
   Gemfibrozil M3 (Benzoic Acid Metabolite) [cytosol] => Gemfibrozil M3 (Benzoic Acid Metabolite) [extracellular space]

238. transport of D-Glucuronate M2 Glucuronide (GMFL_MII_GLCt)
   M2 Glucuronide [extracellular space] => M2 Glucuronide [cytosol]
   Genes: 765121.3.1569_58.peg

239. beta-glucuronidase reaction product export Gemfibrozil M2 (Benzyl Alcohol Metabolite) (GMFL_MIIte)
   Gemfibrozil M2 (Benzyl Alcohol Metabolite) [cytosol] => Gemfibrozil M2 (Benzyl Alcohol Metabolite) [extracellular space]

240. transport of D-Glucuronate M1 Glucuronide (GMFL_MI_GLCt)
   M1 Glucuronide [extracellular space] => M1 Glucuronide [cytosol]
   Genes: 765121.3.1569_58.peg

241. beta-glucuronidase reaction product export Gemfibrozil M1 (4-Ring Hydroxylated Metabolite) (GMFL_MIte)
   Gemfibrozil M1 (4-Ring Hydroxylated Metabolite) [cytosol] => Gemfibrozil M1 (4-Ring Hydroxylated Metabolite) [extracellular space]

242. beta-glucuronidase reaction product export Gemfibrozil (GMFLte)
   Gemfibrozil [cytosol] => Gemfibrozil [extracellular space]

243. transport of D-Glucuronate glucuronide-thiomethyl-acetaminophen conjugate (GTACMPt)
   glucuronide-thiomethyl-acetaminophen conjugate [extracellular space] => glucuronide-thiomethyl-acetaminophen conjugate [cytosol]
   Genes: 765121.3.1569_58.peg

244. H2O Transport via Diffusion (H2Ot)
   H2O [extracellular space] <=> H2O [cytosol]

245. Heme transport via ABC system (HEMEti), EC 3.6.3.41
   ATP [cytosol] + H2O [cytosol] + Protoheme [extracellular space] => ADP [cytosol] + H+ [cytosol] + Protoheme [cytosol] + phosphate [cytosol]

246. Mercury (Hg+2) ABC transporter (HG2abc)
   ATP [cytosol] + H2O [cytosol] + Hg2+ [cytosol] => ADP [cytosol] + H+ [cytosol] + Hg2+ [extracellular space] + phosphate [cytosol]
   Genes: HMPREF9619_RS06395 or HMPREF9619_RS04515

247. Hydroxymethylpyrimidine transport via ABC (HMPyrABC)
   4-Amino-5-hydroxymethyl-2-methylpyrimidine [extracellular space] + ATP [cytosol] + H2O [cytosol] => 4-Amino-5-hydroxymethyl-2-methylpyrimidine [cytosol] + ADP [cytosol] + H+ [cytosol] + phosphate [cytosol]
   Genes: 765121.3.1765_26.peg or 765121.3.1766_29_28.peg or 765121.3.1766_29_28.peg

248. transport of D-Glucuronate Hesperetin 3 7-Diglucuronide (HST_37_DIGLCt)
   Hesperetin 3,7-Diglucuronide [extracellular space] => Hesperetin 3,7-Diglucuronide [cytosol]
   Genes: 765121.3.1569_58.peg

249. transport of D-Glucuronate Hesperetin 3-O-Glucuronide 7-Sulfate (HST_3GLC_7St)
   Hesperetin 3-O-Glucuronide 7-Sulfate [extracellular space] => Hesperetin 3-O-Glucuronide 7-Sulfate [cytosol]
   Genes: 765121.3.1569_58.peg

250. beta-glucuronidase reaction product export Hesperetin 3-O-Sulfate (HST_3_Ste)
   Hesperetin 3-O-Sulfate [cytosol] => Hesperetin 3-O-Sulfate [extracellular space]

251. transport of D-Glucuronate Hesperetin 7-O-Glucuronide 3-Sulfate (HST_7GLC_3St)
   Hesperetin 7-O-Glucuronide 3-Sulfate [extracellular space] => Hesperetin 7-O-Glucuronide 3-Sulfate [cytosol]
   Genes: 765121.3.1569_58.peg

252. beta-glucuronidase reaction product export Hesperetin 7-O-Sulfate (HST_7_Ste)
   Hesperetin 7-O-Sulfate [cytosol] => Hesperetin 7-O-Sulfate [extracellular space]

253. beta-glucuronidase reaction product export Hesperetin (HSTte)
   Hesperetin [cytosol] => Hesperetin [extracellular space]

254. Hypoxanthine Transport (HYXNt)
   Hypoxanthine [extracellular space] <=> Hypoxanthine [cytosol]
   Genes: HMPREF9619_RS01455

255. transport of D-Glucuronate ibuprofen acyl glucuronide (IBUPGLUCt)
   ibuprofen acyl glucuronide [extracellular space] => ibuprofen acyl glucuronide [cytosol]
   Genes: 765121.3.1569_58.peg

256. beta-glucuronidase reaction product export ibuprofen-S (IBUP_Ste)
   ibuprofen-S [cytosol] => ibuprofen-S [extracellular space]

257. L-isoleucine reversible transport via proton symport (ILEt2r)
   H+ [extracellular space] + L-isoleucine [extracellular space] <=> H+ [cytosol] + L-isoleucine [cytosol]
   Genes: HMPREF9619_RS10305

258. Transport of L-Isoleucine  via Sodium Symport (ILEt4)
   L-isoleucine [extracellular space] + Sodium [extracellular space] => L-isoleucine [cytosol] + Sodium [cytosol]
   Genes: 765121.3.107_27.peg

259. transport of D-Glucuronate Indomethacin Glucuronide (IMN_GLCt)
   Indomethacin Glucuronide [extracellular space] => Indomethacin Glucuronide [cytosol]
   Genes: 765121.3.1569_58.peg

260. beta-glucuronidase reaction product export Indomethacin (IMNte)
   Indomethacin [cytosol] => Indomethacin [extracellular space]

261. Indole transport via proton symport, reversible (INDOLEt2r)
   H+ [extracellular space] + Indole [extracellular space] <=> H+ [cytosol] + Indole [cytosol]

262. Transport of Inositol via Proton Symport (INSTt2r), EC 2.6.1.42
   H+ [extracellular space] + myo-inositol [extracellular space] <=> H+ [cytosol] + myo-inositol [cytosol]
   Genes: HMPREF9619_RS01515

263. transport of D-Glucuronate Indanyl Glucuronide M1 (INV_M1t)
   Indanyl Glucuronide M1 [extracellular space] => Indanyl Glucuronide M1 [cytosol]
   Genes: 765121.3.1569_58.peg

264. beta-glucuronidase reaction product export Indinavir (INVte)
   Indinavir [cytosol] => Indinavir [extracellular space]

265. transport of D-Glucuronate Isosorbide 5-Mononitrate 2-Beta-D-Glucuronide (ISOSORBIDE_5MN_GLCt)
   Isosorbide 5-Mononitrate 2-Beta-D-Glucuronide [extracellular space] => Isosorbide 5-Mononitrate 2-Beta-D-Glucuronide [cytosol]
   Genes: 765121.3.1569_58.peg

266. beta-glucuronidase reaction product export Isosorbide 5-Mononitrate (ISOSORBIDE_5MNte)
   Isosorbide 5-Mononitrate [cytosol] => Isosorbide 5-Mononitrate [extracellular space]

267. transport of D-Glucuronate Ketoprofen Glucuronide (KPROFEN_GLCt)
   Ketoprofen Glucuronide [extracellular space] => Ketoprofen Glucuronide [cytosol]
   Genes: 765121.3.1569_58.peg

268. beta-glucuronidase reaction product export Ketoprofen (2-(3-Benzoylphenyl)Propionic Acid) (KPROFENte)
   Ketoprofen (2-(3-Benzoylphenyl)Propionic Acid) [cytosol] => Ketoprofen (2-(3-Benzoylphenyl)Propionic Acid) [extracellular space]

269. Lactulose transport via proton symport (LACTLt)
   H+ [extracellular space] + Lactulose [extracellular space] <=> H+ [cytosol] + Lactulose [cytosol]

270. L-leucine reversible transport via proton symport (LEUt2r)
   H+ [extracellular space] + L-leucine [extracellular space] <=> H+ [cytosol] + L-leucine [cytosol]
   Genes: HMPREF9619_RS10305

271. Transport of L-Leucine via Sodium Symport (LEUt4)
   L-leucine [extracellular space] + Sodium [extracellular space] => L-leucine [cytosol] + Sodium [cytosol]
   Genes: 765121.3.107_27.peg

272. beta-glucuronidase reaction product export Losartan-E3174/ losartan-M6 (LST4EXPte)
   Losartan-E3174/ losartan-M6 [cytosol] => Losartan-E3174/ losartan-M6 [extracellular space]

273. transport of D-Glucuronate Losartan-N1-glucuronide (LSTN1GLUCt)
   Losartan-N1-glucuronide [extracellular space] => Losartan-N1-glucuronide [cytosol]
   Genes: 765121.3.1569_58.peg

274. transport of D-Glucuronate Losartan-M4 (glucuronide derivative) (LSTNM4t)
   Losartan-M4 (glucuronide derivative) [extracellular space] => Losartan-M4 (glucuronide derivative) [cytosol]
   Genes: 765121.3.1569_58.peg

275. transport of D-Glucuronate Losartan-N2-glucuronide / Losartan-M7 (LSTNM7t)
   Losartan-N2-glucuronide / Losartan-M7 [extracellular space] => Losartan-N2-glucuronide / Losartan-M7 [cytosol]
   Genes: 765121.3.1569_58.peg

276. beta-glucuronidase reaction product export Losartan (LSTNte)
   Losartan [cytosol] => Losartan [extracellular space]

277. L-Lactate Reversible Transport via Proton Symport (L_LACt2r)
   H+ [extracellular space] + L-lactate [extracellular space] <=> H+ [cytosol] + L-lactate [cytosol]
   Genes: HMPREF9619_RS02940

278. maltohexaose transport via ABC system (MALTHXabc)
   ATP [cytosol] + H2O [cytosol] + Maltohexaose [extracellular space] => ADP [cytosol] + H+ [cytosol] + Maltohexaose [cytosol] + phosphate [cytosol]
   Genes: (HMPREF9619_RS04165 or HMPREF9619_RS05495) or (HMPREF9619_RS01835 or HMPREF9619_RS05500 or HMPREF9619_RS04170) or HMPREF9619_RS05490

279. Maltotriose transport via ABC system (MALTTRabc), EC 3.6.3
   ATP [cytosol] + H2O [cytosol] + maltotriose [extracellular space] => ADP [cytosol] + H+ [cytosol] + maltotriose [cytosol] + phosphate [cytosol]
   Genes: (HMPREF9619_RS04170 or HMPREF9619_RS01835 or HMPREF9619_RS05500) and (HMPREF9619_RS04165 or HMPREF9619_RS05495) and HMPREF9619_RS05490 and unknown gene

280. maltose transport via ABC system (MALTabc), EC 3.6.3.19
   ATP [cytosol] + H2O [cytosol] + Maltose [extracellular space] => ADP [cytosol] + H+ [cytosol] + Maltose [cytosol] + phosphate [cytosol]
   Genes: HMPREF9619_RS05490 and (HMPREF9619_RS04165 or HMPREF9619_RS05495) and (HMPREF9619_RS05500 or HMPREF9619_RS01835 or HMPREF9619_RS04170)

281. maltose transport via PEP:Pyr PTS (MALTpts)
   Maltose [extracellular space] + Phosphoenolpyruvate [cytosol] => Maltose 6-phosphate [cytosol] + Pyruvate [cytosol]
   Genes: unknown genes and HMPREF9619_RS02075

282. mannose transport via ABC transporter (MANabc)
   ATP [cytosol] + H2O [cytosol] + D-Mannose [extracellular space] => ADP [cytosol] + H+ [cytosol] + D-Mannose [cytosol] + phosphate [cytosol]

283. D-mannose transport via PEP:Pyr PTS (MANpts)
   D-Mannose [extracellular space] + Phosphoenolpyruvate [cytosol] => D-Mannose 6-phosphate [cytosol] + Pyruvate [cytosol]
   Genes: unknown gene and HMPREF9619_RS04550 and HMPREF9619_RS04550 and HMPREF9619_RS04550 and HMPREF9619_RS02075

284. transport of D-Glucuronate Midazolam-glucuronide (MDZGLCt)
   Midazolam-Glucuronide [extracellular space] => Midazolam-Glucuronide [cytosol]
   Genes: 765121.3.1569_58.peg

285. transport of D-Glucuronate Midazolam Glucuronide (MDZ_GLCt)
   Midazolam Glucuronide [extracellular space] => Midazolam Glucuronide [cytosol]
   Genes: 765121.3.1569_58.peg

286. beta-glucuronidase reaction product export Midazolam (MDZte)
   Midazolam [cytosol] => Midazolam [extracellular space]

287. L-methionyl-L-alanine transport via ABC system (METALAabc)
   ATP [cytosol] + H2O [cytosol] + L-methionyl-L-alanine [extracellular space] => ADP [cytosol] + H+ [cytosol] + L-methionyl-L-alanine [cytosol] + phosphate [cytosol]
   Genes: HMPREF9619_RS10005 or HMPREF9619_RS01055 or (HMPREF9619_RS08970 or HMPREF9619_RS01060 or HMPREF9619_RS10000) or HMPREF9619_RS09985

288. D-methionine transport via ABC system (METDabc)
   ATP [cytosol] + H2O [cytosol] + D-Methionine [extracellular space] => ADP [cytosol] + H+ [cytosol] + D-Methionine [cytosol] + phosphate [cytosol]
   Genes: (WP_002514761.1 or HMPREF9619_RS00385) and unknown gene and HMPREF9619_RS00375

289. L-methionine S-oxide transport via ABC system (METSOX1abc)
   ATP [cytosol] + H2O [cytosol] + L-Methionine Sulfoxide [extracellular space] => ADP [cytosol] + H+ [cytosol] + L-Methionine Sulfoxide [cytosol] + phosphate [cytosol]
   Genes: unknown gene and HMPREF9619_RS00375 and (WP_002514761.1 or HMPREF9619_RS00385)

290. L-methionine R-oxide transport via ABC system (METSOX2abc)
   ATP [cytosol] + H2O [cytosol] + L-methionine-R-sulfoxide [extracellular space] => ADP [cytosol] + H+ [cytosol] + L-methionine-R-sulfoxide [cytosol] + phosphate [cytosol]
   Genes: HMPREF9619_RS00375 and unknown gene and (HMPREF9619_RS00385 or WP_002514761.1)

291. L-methionine transport via ABC system (METabc)
   ATP [cytosol] + H2O [cytosol] + L-methionine [extracellular space] => ADP [cytosol] + H+ [cytosol] + L-methionine [cytosol] + phosphate [cytosol]
   Genes: 765121.3.2340_24.peg

292. transport of D-Glucuronate Misonidazole Glucuronide (MISO_GLCt)
   Misonidazole Glucuronide [extracellular space] => Misonidazole Glucuronide [cytosol]
   Genes: 765121.3.1569_58.peg

293. beta-glucuronidase reaction product export Misonidazole (MISOte)
   Misonidazole [cytosol] => Misonidazole [extracellular space]

294. Menaquinone Secretion/ Uptake (Menaquinone 8) (MK8t)
   Menaquinone 8 [cytosol] <=> Menaquinone 8 [extracellular space]

295. mannitol transport via PEP:Pyr PTS (MNLpts)
   D-Mannitol [extracellular space] + Phosphoenolpyruvate [cytosol] => D-Mannitol 1-phosphate [cytosol] + Pyruvate [cytosol]
   Genes: HMPREF9619_RS02075 and unknown genes

296. manganese transport in via proton symport (MNt2)
   H+ [extracellular space] + Mn2+ [extracellular space] => H+ [cytosol] + Mn2+ [cytosol]
   Genes: HMPREF9619_RS10325

297. transport of D-Glucuronate Morphine 3-Glucuronide (MRPHN_3GLCt)
   Morphine 3-Glucuronide [extracellular space] => Morphine 3-Glucuronide [cytosol]
   Genes: 765121.3.1569_58.peg

298. transport of D-Glucuronate Morphine 6-Glucuronide (MRPHN_6GLCt)
   Morphine 6-Glucuronide [extracellular space] => Morphine 6-Glucuronide [cytosol]
   Genes: 765121.3.1569_58.peg

299. beta-glucuronidase reaction product export Morphine (MRPHNte)
   Morphine [cytosol] => Morphine [extracellular space]

300. transport of D-Glucuronate Metronidazole Beta-D-Glucuronide (MTZ_GLCt)
   Metronidazole Beta-D-Glucuronide [extracellular space] => Metronidazole Beta-D-Glucuronide [cytosol]
   Genes: 765121.3.1569_58.peg

301. beta-glucuronidase reaction product export Metronidazole (MTZte)
   Metronidazole [cytosol] => Metronidazole [extracellular space]